Fatty Acid Metabolism in an organism or community that the file does not name
Subsystem of SRR9220697.asm1 (Gibbons-Lab/2021_microbiome_course_data), a genome-scale metabolic model of an organism or community that the file does not name. It holds 8 reactions and 1 gene.
The model file names no subsystems; reactions are grouped by the subsystem or pathway that their identifiers have in BiGG, VMH, KEGG or MetaCyc, so a group may be only a fragment of its pathway.

1. Acyl CoA dehydrogenase  cis tetradec 7 enoyl CoA (ACOAD24f)
   FAD + Tetradecenoyl-CoA (n-C14:1CoA) ⇌ FADH2 + Trans cis tetradeca 2 7 dienoyl CoA  (cytosol)

2. Fatty acid  CoA ligase  hexanoate (FACOAL60i)
   ATP + CoA + Hexanoate (n-C6:0) → AMP + Hexanoyl-CoA (n-C6:0CoA) + Diphosphate  (cytosol)

3. FAO11
   ATP + 8 CoA + 6 FAD + 7 H2O + Hexadecenoate (n-C16:1) + 7 NAD+ → 8 Acetyl-CoA + AMP + 6 FADH2 + 7 H+ + 7 NADH + Diphosphate  (cytosol)

4. Fatty acid oxidation (n-C16:0) (FAO2)
   ATP + 8 CoA + 7 FAD + 7 H2O + Hexadecanoate (n-C16:0) + 7 NAD+ → 8 Acetyl-CoA + AMP + 7 FADH2 + 7 H+ + 7 NADH + Diphosphate  (cytosol)

5. Fatty acid oxidation (octadecanoate) (FAO3)
   ATP + 9 CoA + 8 FAD + 8 H2O + 8 NAD+ + Octadecanoate (n-C18:0) → 9 Acetyl-CoA + AMP + 8 FADH2 + 8 H+ + 8 NADH + Diphosphate  (cytosol)

6. Fatty acid synthase  n C100 (FAS100), EC 2.3.1.85
   3 H+ + Malonyl CoA + 2 NADPH + Octanoate (n-C8:0) → CO2 + CoA + Decanoate (n-C10:0) + H2O + 2 NADP+  (cytosol)

7. Fatty acid synthase  n C120 (FAS120), EC 2.3.1.85
   Decanoate (n-C10:0) + 3 H+ + Malonyl CoA + 2 NADPH → CO2 + CoA + Dodecanoate (n-C12:0) + H2O + 2 NADP+  (cytosol)

8. Fatty acid synthase  n C140 (FAS140), EC 2.3.1.85
   Dodecanoate (n-C12:0) + 3 H+ + Malonyl CoA + 2 NADPH → CO2 + CoA + H2O + 2 NADP+ + Tetradecanoate (n-C14:0)  (cytosol)
   Genes: k141_48_296